Cell wall biosynthesis in an organism or community that the file does not name
Subsystem of MegaModel for ASV00516;seqs=38063;samples=113 from 1 members (ModelSEED/MicrobiomeNotebooks), a genome-scale metabolic model of an organism or community that the file does not name. It holds 26 reactions and 4 genes.
The model file names no subsystems; reactions are grouped by the subsystem or pathway that their identifiers have in BiGG, VMH, KEGG or MetaCyc, so a group may be only a fragment of its pathway.

reaction | equation | compartment | EC | gene rule | PMID
CDPGLYCGPT: CDP-glycerol polyglycerophosphate glycerophosphotransferase | N-Acetyl-beta-D-mannosaminyl-1,4-N-acetyl-D- glucosaminyldiphosphoundecaprenol + 45 CDPglycerol <-> 45 CMP + 45 H+ + Prenol-45n teichoic acid | cytosol | - | - | -
ALAPGPL: D-alanine-polyphosphoribitol ligase | Prenol-45n teichoic acid + 45 D-alanine + 45 ATP -> Prenol-45n teichoic acid-alanine substituted + 45 AMP + 45 H2O + 45 Diphosphate | cytosol | - | - | -
TECAAE: Teichoic acid D-alanine substituted export | Peptidoglycan polymer (n-1 subunits) + Prenol-45n teichoic acid-alanine substituted <-> glycerol teichoic acid (n=45), linked, D-ala substituted + Undecaprenyl phosphate | cytosol | - | unknown gene and Candidatus_Borkfalki_ceftriaxoniphila_HDS1380.RAST.CDS.922 | -
TECAGE: Teichoic acid glucose substituted export | Peptidoglycan polymer (n-1 subunits) + Prenol-45n teichoic acid-glucose substituted <-> glycerol teichoic acid (n=45), linked, glucose substituted + Undecaprenyl phosphate | cytosol | - | unknown gene and Candidatus_Borkfalki_ceftriaxoniphila_HDS1380.RAST.CDS.922 | -
TECAUE: Teichoic acid unsubstituted export | Peptidoglycan polymer (n-1 subunits) + Prenol-45n teichoic acid <-> glycerol teichoic acid (n=45), linked, unsubstituted + Undecaprenyl phosphate | cytosol | - | unknown gene and Candidatus_Borkfalki_ceftriaxoniphila_HDS1380.RAST.CDS.922 | -
PGPGT: Polyglycerol-phosphate alpha-glucosyltransferase | Prenol-45n teichoic acid + 45 UDPglucose <-> Prenol-45n teichoic acid-glucose substituted + 45 H+ + 45 UDP | cytosol | - | - | -
HDG3PACT: Hexadecanoyl(palmitoyl)-glycerol-3-phosphate O-acyltransferase | Glycerol 3-phosphate + fa6coa,Iso-C16:0 CoA Isohexadecanoyl-CoA <-> 1-hexadecanoyl-sn-glycerol 3-phosphate + CoA | cytosol | - | Candidatus_Borkfalki_ceftriaxoniphila_HDS1380.RAST.CDS.1652 and Candidatus_Borkfalki_ceftriaxoniphila_HDS1380.RAST.CDS.1187 | -
IHDUDPMG: isoheptadecanoyl-UDP-glucosyltransferase (monoglucosyl) | 1,2-Diisoheptadecanoyl-sn-glycerol + UDPglucose <-> H+ + Monoglucosyl-1,2 diisoheptadecanoylglycerol + UDP | cytosol | - | - | -
IHDUDPG: isoheptadecanoyl-UDP-glucosyltransferase (diglucosyl) | Monoglucosyl-1,2 diisoheptadecanoylglycerol + UDPglucose <-> Diglucosyl-1,2 diisoheptadecanoylglycerol + H+ + UDP | cytosol | - | - | -
TECA1SI17: isoheptadecanoyl-lipoteichoic acid synthesis (n=24), linked, unsubstituted | 24 CDPglycerol + Diglucosyl-1,2 diisoheptadecanoylglycerol <-> Isoheptadecanoyllipoteichoic acid (n=24), linked, unsubstituted + 24 CMP + 24 H+ | cytosol | 2.7.8.12 | - | -
TECA2SI17: Isoheptadecanoyl-lipoteichoic acid synthesis n=24 linked glucose substituted | Isoheptadecanoyllipoteichoic acid (n=24), linked, unsubstituted + 24 UDPglucose <-> Isoheptadecanoyllipoteichoic acid (n=24), linked, glucose substituted + 24 H+ + 24 UDP | cytosol | - | - | -
TECA3SI17: Isoheptadecanoyl-lipoteichoic acid synthesis n=24 unlinked D-alanine substituted | 24 D-alanine + 24 ATP + Isoheptadecanoyllipoteichoic acid (n=24), linked, unsubstituted -> Isoheptadecanoyllipoteichoic acid (n=24), linked, D-alanine substituted + 24 AMP + 24 H2O + 24 Diphosphate | cytosol | - | - | -
TECA5SI17: isoheptadecanoyl-lipoteichoic acid synthesis (n=24), linked, N-acetylglucosamine substituted | Isoheptadecanoyllipoteichoic acid (n=24), linked, unsubstituted + 24 UDP-N-acetyl-alpha-D-glucosamine(2-) <-> Isoheptadecanoyllipoteichoic acid (n=24), linked, N-acetyl-D-glucosamine + 24 H+ + 24 UDP | cytosol | 2.7.8.- | - | -
PEPGLY: Peptidoglycan subunit synthesis | Peptidoglycan polymer (n-1 subunits) + Undecaprenyl-diphospho-N-acetylmuramoyl-(N-acetylglucosamine)-L-ala-D-glu-meso-2,6-diaminopimeloyl-D-ala-D-ala + H+ -> Peptidoglycan polymer (n subunits) + Undecaprenyl diphosphate + CO2 | cytosol | - | Candidatus_Borkfalki_ceftriaxoniphila_HDS1380.RAST.CDS.1835 | -
SUDPMGT: Stearoyl-UDP-glucosyltransferase monoglucosyl | 1,2-Diacyl-sn-glycerol (dioctadecanoyl, n-C18:0) + UDPglucose -> H+ + Monoglucosyl-1,2 distearoylglycerol + UDP | cytosol | - | - | -
SUDPDGT: Stearoyl-UDP-glucosyltransferase diglucosyl | Monoglucosyl-1,2 distearoylglycerol + UDPglucose -> Diglucosyl-1,2 distearoylglycerol + H+ + UDP | cytosol | - | - | -
TECA1S180: stearoyl-lipoteichoic acid synthesis (n=24), linked, unsubstituted | 24 CDPglycerol + Diglucosyl-1,2 distearoylglycerol <-> Stearoyllipoteichoic acid (n=24), linked, unsubstituted + 24 CMP + 24 H+ | cytosol | 2.7.8.12 | - | -
TECA2S180: Stearoyl-lipoteichoic acsd synthesis n=24 linked glucose substituted | Stearoyllipoteichoic acid (n=24), linked, unsubstituted + 24 UDPglucose <-> Stearoyllipoteichoic acid (n=24), linked, glucose substituted + 24 H+ + 24 UDP | cytosol | - | - | -
TECA3S180: Stearoyl-lipoteichoic acid synthesis n=24 unlinked D-alanine substituted | 24 D-alanine + 24 ATP + Stearoyllipoteichoic acid (n=24), linked, unsubstituted -> Stearoyllipoteichoic acid (n=24), linked, D-alanine substituted + 24 AMP + 24 H2O + 24 Diphosphate | cytosol | - | - | -
TECA5S180: stearoyl-lipoteichoic acid synthesis (n=24), linked, N-acetylglucosamine substituted | Stearoyllipoteichoic acid (n=24), linked, unsubstituted + 24 UDP-N-acetyl-alpha-D-glucosamine(2-) <-> Stearoyllipoteichoic acid (n=24), linked, N-acetyl-D-glucosamine + 24 H+ + 24 UDP | cytosol | 2.7.8.- | - | -
TDG3PACT: Tetradecanoyl-CoA(myristoyl)-glycerol-3-phosphate O-acyltransferase | Glycerol 3-phosphate + Tetradecanoyl-CoA (n-C14:0CoA) <-> 1-tetradecanoyl-sn-glycerol 3-phosphate + CoA | cytosol | - | Candidatus_Borkfalki_ceftriaxoniphila_HDS1380.RAST.CDS.1652 and Candidatus_Borkfalki_ceftriaxoniphila_HDS1380.RAST.CDS.1187 | -
TECA1SAI17: anteisoheptadecanoyl-lipoteichoic acid synthesis (n=24), linked, unsubstituted | 24 CDPglycerol + Diglucosyl-1,2 dianteisoheptadecanoylglycerol <-> Anteisoheptadecanoyllipoteichoic acid (n=24), linked, unsubstituted + 24 CMP + 24 H+ | cytosol | 2.7.8.12 | - | -
TECA2SAI17: Anteisoheptadecanoyl-lipoteichoic acid synthesis n=24 linked glucose substituted | Anteisoheptadecanoyllipoteichoic acid (n=24), linked, unsubstituted + 24 UDPglucose <-> Anteisoheptadecanoyllipoteichoic acid (n=24), linked, glucose substituted + 24 H+ + 24 UDP | cytosol | - | - | -
TECA3SAI17: Anteisoheptadecanoyl-lipoteichoic acid synthesis n=24 unlinked D-alanine substituted | Anteisoheptadecanoyllipoteichoic acid (n=24), linked, unsubstituted + 24 D-alanine + 24 ATP -> Anteisoheptadecanoyllipoteichoic acid (n=24), linked, D-alanine substituted + 24 AMP + 24 H2O + 24 Diphosphate | cytosol | - | - | -
TECA5SAI17: anteisoheptadecanoyl-lipoteichoic acid synthesis (n=24), linked, N-acetylglucosamine substituted | Anteisoheptadecanoyllipoteichoic acid (n=24), linked, unsubstituted + 24 UDP-N-acetyl-alpha-D-glucosamine(2-) <-> Anteisoheptadecanoyllipoteichoic acid (n=24), linked, N-acetyl-D-glucosamine + 24 H+ + 24 UDP | cytosol | 2.7.8.- | - | -
TECA4S: Minor teichoic acid synthesis (n=30) | 30 UDP-N-acetyl-D-galactosamine(2-) + H2O + 30 UDPglucose <-> minor teichoic acid (acetylgalactosamine glucose phosphate, n=30) + 30 UDP + 30 UMP | cytosol | - | - | -